Path2Models BMID000000140544: Tropane, piperidine and pyridine alkaloid biosynthesis
Organism: Lactobacillus helveticus (strain DPC 4571)
1 reaction and 2 genes.
The model assigns no subsystems; reactions are grouped by the KEGG pathway of their KEGG reaction, so a group may be only a fragment of its pathway. Arrows are two-way because the pipeline did not curate directions.

reaction | equation | compartment | EC | gene rule | PMID
L-Phenylalanine:2-oxoglutarate aminotransferase | 2-oxoglutarate + L-phenylalanine ⇌ keto-phenylpyruvate + L-glutamate | intracellular | 2.6.1.1, 2.6.1.24, 2.6.1.42, 2.6.1.5, 2.6.1.57, 2.6.1.58, 2.6.1.60, 2.6.1.7, 2.6.1.9 | MetaCyc_GJEN_849_MONOMER or MetaCyc_GJEN_930_MONOMER | -

Genes: MetaCyc_GJEN_849_MONOMER, MetaCyc_GJEN_930_MONOMER